Ubiquinone and other terpenoid-quinone biosynthesis in Bifidobacterium breve (strain NCIMB 8807 / UCC2003)
Subsystem of Path2Models BMID000000142607, a genome-scale metabolic model of Bifidobacterium breve (strain NCIMB 8807 / UCC2003). It holds 5 reactions and 4 genes.
The model assigns no subsystems; reactions are grouped by the KEGG pathway of their KEGG reaction, so a group may be only a fragment of its pathway. Arrows are two-way because the pipeline did not curate directions.

reaction | equation | compartment | EC | gene rule | PMID
MNXR18370_i: 2-polyprenylphenol,NADPH:oxygen oxidoreductase (6-hydroxylating) | H2O + NADP(+) + 2-Polyprenyl-6-hydroxyphenol <=> H(+) + dioxygen + 2-Polyprenylphenol + NADPH | intracellular | - | Bbr_0249 | -
MNXR15867_i: R04987 | 3-(all-trans-octaprenyl)benzene-1,2-diol + H2O + NADP(+) <=> H(+) + 2-octaprenylphenol + dioxygen + NADPH | intracellular | 1.14.13.- | Bbr_0249 | -
MNXR59899_i: all-trans-polyprenyl diphosphate:1,4-dihydroxy-2-naphthoate polyprenyltransferase | 1,4-dihydroxy-2-naphthoate + all-trans-Octaprenyl diphosphate <=> diphosphate(3-) + CO(2) + 2-Demethylmenaquinone | intracellular | 2.5.1.74 | Bbr_1575 | -
MNXR60301_i: R06858 | 1,4-dihydroxy-2-naphthoate + Phytyl diphosphate <=> diphosphate(3-) + CO(2) + demethylphylloquinone | intracellular | 2.5.1.- | Bbr_1575 | -
MNXR32524_i: L-tyrosine:2-oxoglutarate aminotransferase | 2-oxoglutarate + L-tyrosine zwitterion <=> 3-(4-hydroxyphenyl)pyruvate + L-glutamate | intracellular | 2.6.1.1, 2.6.1.5, 2.6.1.57, 2.6.1.9 | Bbr_0988 or Bbr_1284 | -

Genes: Bbr_0249, Bbr_1575, Bbr_0988, Bbr_1284